Pathway: Cationic antimicrobial peptide (CAMP) resistance - Nostoc sp. UHCC 0926
KEGG pathway nosq01503
Organism: Nostoc sp. UHCC 0926 (Prokaryotes > Bacteria > Cyanobacteriota > Nostoc)
Genes are placed on KEGG's reference pathway by orthology. The organism may not use every step.
Only part of this genome's gene assignments is listed here.
Class: Human Diseases > Drug resistance: antimicrobial

Cationic antimicrobial peptides (CAMPs) play an important role in host defense against microbial infection and are key components of the innate immune response. These are found among all classes of life ranging from prokaryotes to humans. In addition to the natural peptides, thousands of synthetic variants have been produced. CAMPs weaken the integrity of the bacterial inner and outer membranes and subsequently kill bacterial cells. On the other hand, bacteria have developed a number of mechanisms against CAMPs. These resistance mechanisms include decreased affinity to CAMPs by substitution of anionic cell surface constituents with cationic molecules; biosynthesis and crosslinking of cell envelope components; external trapping mechanisms that bind or neutralize the CAMPs by direct secretion of proteins, or the release of CAMPs binding molecules from the host cell surface; membrane efflux pumps; and production of peptidases.

Interactions and regulation (reference wiring, genes placed by orthology):
Key: -> activation, -| inhibition, => induced expression, =| repressed expression, --- binding, -+- dissociation, ..> indirect effect, -/- lost interaction, ... state change.
lpxA -> KDO2-lipid A

Genes:
lpxA (PQG02_17640): UDP-N-acetylglucosamine acyltransferase [K00677; EC 2.3.1.129]
PQG02_19315: N-acetylmuramoyl-L-alanine amidase [K01448; EC 3.5.1.28]
PQG02_02695: efflux RND transporter periplasmic adaptor subunit [K03585]
PQG02_29150: phosphatidylglycerol lysyltransferase domain-containing protein [K14205; EC 2.3.2.3]
